# Biosynthesis of cofactors - Bradyrhizobium betae (part 1 of 2)
KEGG pathway bbet01240
Organism: Bradyrhizobium betae (Prokaryotes > Bacteria > Alphaproteobacteria > Bradyrhizobium)
Genes are placed on KEGG's reference pathway by orthology. The organism may not use every step.
Class: Pathway map

Cobalamin biosynthesis, aerobic, uroporphyrinogen III => precorrin 2 => cobyrinate a,c-diamide (module M00925, complete in this genome)
Step 1: Uroporphyrinogen III => Precorrin 2. 2 S-Adenosyl-L-methionine + Uroporphyrinogen III <=> 2 S-Adenosyl-L-homocysteine + Precorrin 2 (R03194, EC 2.1.1.107). Catalysed by uroporphyrin-III C-methyltransferase / precorrin-2 dehydrogenase / sirohydrochlorin ferrochelatase: cobA (F8237_20115); uroporphyrin-III C-methyltransferase: cobA (F8237_03785).
Step 2: Precorrin 2 => Precorrin 3A. S-Adenosyl-L-methionine + Precorrin 2 <=> S-Adenosyl-L-homocysteine + Precorrin 3A + H+ (R03948, EC 2.1.1.130). Catalysed by precorrin-2/cobalt-factor-2 C20-methyltransferase: F8237_03820.
Step 3: Precorrin 3A => Precorrin 3B. Precorrin 3A + Oxygen + NADH + H+ <=> Precorrin 3B + NAD+ + H2O (R05217, EC 1.14.13.83). Catalysed by precorrin-3B synthase: cobG (F8237_03830).
Step 4: Precorrin 3B => Precorrin 4. S-Adenosyl-L-methionine + Precorrin 3B <=> S-Adenosyl-L-homocysteine + Precorrin 4 (R05180, EC 2.1.1.131). Catalysed by precorrin-3B C17-methyltransferase / cobalt-factor III methyltransferase: cobJ (F8237_03815).
Step 5: Precorrin 4 => Precorrin 5. S-Adenosyl-L-methionine + Precorrin 4 <=> S-Adenosyl-L-homocysteine + Precorrin 5 (R05181, EC 2.1.1.133). Catalysed by precorrin-4/cobalt-precorrin-4 C11-methyltransferase: cobM (F8237_03795).
Step 6: Precorrin 5 => Precorrin 6X. Precorrin 6X + Acetate + S-Adenosyl-L-homocysteine <=> Precorrin 5 + S-Adenosyl-L-methionine + H2O (R05219, EC 2.1.1.152). Catalysed by precorrin-6A synthase: cobF (F8237_03775).
Step 7: Precorrin 6X => Precorrin 6Y. Precorrin 6Y + NADP+ <=> Precorrin 6X + NADPH + H+ (R05150, EC 1.3.1.54). Catalysed by precorrin-6A/cobalt-precorrin-6A reductase: F8237_03810.
Step 8: Precorrin 6Y => Precorrin 8X. 2 S-Adenosyl-L-methionine + Precorrin 6Y <=> 2 S-Adenosyl-L-homocysteine + Precorrin 8X + CO2 (R05149, EC 2.1.1.132). Catalysed by precorrin-6B C5,15-methyltransferase / cobalt-precorrin-6B C5,C15-methyltransferase: cbiE (F8237_03805).
Step 9: Precorrin 8X <=> Hydrogenobyrinate (R05177, EC 5.4.99.61). Catalysed by precorrin-8X/cobalt-precorrin-8 methylmutase: F8237_03825.
Step 10: Hydrogenobyrinate => Hydrogenobyrinate a,c diamide. Hydrogenobyrinate + 2 L-Glutamine + 2 ATP + 2 H2O <=> Hydrogenobyrinate a,c diamide + 2 Orthophosphate + 2 L-Glutamate + 2 ADP (R05224, EC 6.3.5.9). Catalysed by cobyrinic acid a,c-diamide synthase: F8237_03790.
Step 11: Hydrogenobyrinate a,c diamide => Cob(II)yrinate a,c diamide. Hydrogenobyrinate a,c diamide + Cobalt ion + ATP + H2O <=> Cob(II)yrinate a,c diamide + Orthophosphate + ADP + H+ (R05227, EC 6.6.1.2). Catalysed by cobaltochelatase CobN: cobN (F8237_03835); cobaltochelatase CobS: cobS (F8237_17385); cobaltochelatase CobT: cobT (F8237_17390).

Cobalamin biosynthesis, cobyrinate a,c-diamide => cobalamin (module M00122, complete in this genome)
Step 1: Cob(II)yrinate a,c diamide => Adenosyl cobyrinate a,c diamide. 2 ATP + 2 Cob(II)yrinate a,c diamide + [Reduced NADPH---hemoprotein reductase] <=> 2 Triphosphate + 2 Adenosyl cobyrinate a,c diamide + [Oxidized NADPH---hemoprotein reductase] (R12184, EC 2.5.1.17). Catalysed by cob(I)alamin adenosyltransferase: F8237_11455; cob(I)alamin adenosyltransferase: cobO (F8237_03850).
Step 2: Adenosyl cobyrinate a,c diamide => Adenosyl cobyrinate hexaamide. Adenosyl cobyrinate a,c diamide + 4 L-Glutamine + 4 ATP + 4 H2O <=> Adenosyl cobyrinate hexaamide + 4 L-Glutamate + 4 Orthophosphate + 4 ADP (R05225, EC 6.3.5.10). Catalysed by adenosylcobyric acid synthase: F8237_03855.
Step 3: Adenosyl cobyrinate hexaamide => Adenosyl cobinamide. ATP + Adenosyl cobyrinate hexaamide + (R)-1-Aminopropan-2-ol <=> ADP + Orthophosphate + Adenosyl cobinamide (R07302, EC 6.3.1.10). Catalysed by cobalamin biosynthesis protein CobC: F8237_03860; adenosylcobinamide-phosphate synthase: cobD (F8237_03865).
Step 4: Adenosyl cobinamide => Adenosyl cobinamide phosphate. Adenosyl cobinamide + ATP <=> Adenosyl cobinamide phosphate + ADP (R05221, EC 2.7.1.156). Catalysed by adenosylcobinamide kinase / adenosylcobinamide-phosphate guanylyltransferase: cobU (F8237_03870). Alternatively: Adenosyl cobinamide + GTP <=> Adenosyl cobinamide phosphate + GDP (R06558, EC 2.7.1.156). Catalysed by adenosylcobinamide kinase / adenosylcobinamide-phosphate guanylyltransferase: cobU.
- Alternative to steps 3-4: Adenosyl cobyrinate hexaamide => Adenosyl cobinamide phosphate. Adenosyl cobyrinate hexaamide + D-1-Aminopropan-2-ol O-phosphate + ATP <=> Adenosyl cobinamide phosphate + ADP + Orthophosphate (R06529, EC 6.3.1.10). Catalysed by cobalamin biosynthesis protein CobC: F8237_03860; adenosylcobinamide-phosphate synthase: cobD.
Step 5: Adenosyl cobinamide phosphate => Adenosine-GDP-cobinamide. Adenosyl cobinamide phosphate + GTP <=> Adenosine-GDP-cobinamide + Diphosphate (R05222, EC 2.7.7.62). Catalysed by adenosylcobinamide kinase / adenosylcobinamide-phosphate guanylyltransferase: cobU.
Step 6: New starting compound: Dimethylbenzimidazole => N1-(5-Phospho-alpha-D-ribosyl)-5,6-dimethylbenzimidazole. Nicotinate D-ribonucleotide + Dimethylbenzimidazole <=> Nicotinate + N1-(5-Phospho-alpha-D-ribosyl)-5,6-dimethylbenzimidazole + H+ (R04148, EC 2.4.2.21). Catalysed by nicotinate-nucleotide--dimethylbenzimidazole phosphoribosyltransferase: cobT (F8237_03770).
Step 7: N1-(5-Phospho-alpha-D-ribosyl)-5,6-dimethylbenzimidazole => alpha-Ribazole. N1-(5-Phospho-alpha-D-ribosyl)-5,6-dimethylbenzimidazole + H2O <=> alpha-Ribazole + Orthophosphate (R04594, EC 3.1.3.73). Catalysed by alpha-ribazole phosphatase: F8237_03765, F8237_29245.
Step 8: Adenosine-GDP-cobinamide + alpha-Ribazole => Cobamide coenzyme. Cobamide coenzyme + GMP <=> Adenosine-GDP-cobinamide + alpha-Ribazole (R05223, EC 2.7.8.26). Catalysed by adenosylcobinamide-GDP ribazoletransferase: cobS (F8237_03875).

NAD biosynthesis, aspartate => quinolinate => NAD (module M00115, complete in this genome)
Step 1: L-Aspartate => Iminoaspartate. L-Aspartate + Oxygen <=> Iminoaspartate + Hydrogen peroxide (R00481, EC 1.4.3.16). Catalysed by L-aspartate oxidase: F8237_07165. Alternatively: L-Aspartate + NAD+ <=> Iminoaspartate + NADH + H+ (R07410, EC 1.4.1.21). Catalysed by aspartate dehydrogenase: F8237_23935. Alternatively: L-Aspartate + NADP+ <=> Iminoaspartate + NADPH + H+ (R07407, EC 1.4.1.21). Catalysed by aspartate dehydrogenase: F8237_23935.
Step 2: Iminoaspartate => Quinolinate. Quinolinate + 2 H2O + Orthophosphate <=> Iminoaspartate + Glycerone phosphate (R04292, EC 2.5.1.72). Catalysed by quinolinate synthase: nadA (F8237_07160).
Step 3: Quinolinate => Nicotinate D-ribonucleotide. Nicotinate D-ribonucleotide + Diphosphate + CO2 <=> Quinolinate + 5-Phospho-alpha-D-ribose 1-diphosphate (R03348, EC 2.4.2.19). Catalysed by nicotinate-nucleotide pyrophosphorylase (carboxylating): nadC (F8237_07170).
Step 4: Nicotinate D-ribonucleotide => Deamino-NAD+. ATP + Nicotinate D-ribonucleotide <=> Diphosphate + Deamino-NAD+ (R03005, EC 2.7.7.18). Catalysed by nicotinate-nucleotide adenylyltransferase: F8237_16440.
Step 5: Deamino-NAD+ => NAD+. ATP + Deamino-NAD+ + Ammonia <=> AMP + Diphosphate + NAD+ (R00189, EC 6.3.1.5). Catalysed by NAD+ synthase: F8237_03335. Alternatively: ATP + Deamino-NAD+ + L-Glutamine + H2O <=> AMP + Diphosphate + NAD+ + L-Glutamate (R00257, EC 6.3.5.1). Catalysed by NAD+ synthase (glutamine-hydrolysing): F8237_32605.

Tetrahydrofolate biosynthesis, GTP => THF (module M00126, complete in this genome)
Step 1: GTP => Formamidopyrimidine nucleoside triphosphate. GTP + H2O <=> Formamidopyrimidine nucleoside triphosphate (R00428, EC 3.5.4.16). Catalysed by GTP cyclohydrolase IA: folE (F8237_26710), folE (F8237_28680).
Step 2: Formamidopyrimidine nucleoside triphosphate => 2,5-Diaminopyrimidine nucleoside triphosphate. Formamidopyrimidine nucleoside triphosphate + H2O <=> 2,5-Diaminopyrimidine nucleoside triphosphate + Formate (R05046, EC 3.5.4.16). Catalysed by GTP cyclohydrolase IA: folE.
Step 3: 2,5-Diaminopyrimidine nucleoside triphosphate <=> 2,5-Diamino-6-(5'-triphosphoryl-3',4'-trihydroxy-2'-oxopentyl)-amino-4-oxopyrimidine (R05048, EC 3.5.4.16). Catalysed by GTP cyclohydrolase IA: folE.
Step 4: 2,5-Diamino-6-(5'-triphosphoryl-3',4'-trihydroxy-2'-oxopentyl)-amino-4-oxopyrimidine => 7,8-Dihydroneopterin 3'-triphosphate. 7,8-Dihydroneopterin 3'-triphosphate + H2O <=> 2,5-Diamino-6-(5'-triphosphoryl-3',4'-trihydroxy-2'-oxopentyl)-amino-4-oxopyrimidine (R04639, EC 3.5.4.16). Catalysed by GTP cyclohydrolase IA: folE.
Step 5: 7,8-Dihydroneopterin 3'-triphosphate => Dihydroneopterin phosphate. Reaction R04638. No gene is listed for this step.
Step 6: Dihydroneopterin phosphate => 7,8-Dihydroneopterin. Reaction R04621. No gene is listed for this step.
- Alternative to steps 5-6: 7,8-Dihydroneopterin 3'-triphosphate => 7,8-Dihydroneopterin. 7,8-Dihydroneopterin 3'-triphosphate + 3 H2O <=> 7,8-Dihydroneopterin + 3 Orthophosphate (R04620, EC 3.1.3.1). Catalysed by alkaline phosphatase: F8237_15985; alkaline phosphatase D: F8237_06785, F8237_15915.
Step 7: 7,8-Dihydroneopterin => 6-(Hydroxymethyl)-7,8-dihydropterin. 7,8-Dihydroneopterin <=> Glycolaldehyde + 6-(Hydroxymethyl)-7,8-dihydropterin (R03504, EC 4.1.2.25). Catalysed by 7,8-dihydroneopterin aldolase/epimerase/oxygenase: folB (F8237_04745).
Step 8: 6-(Hydroxymethyl)-7,8-dihydropterin => 6-Hydroxymethyl-7,8-dihydropterin diphosphate. ATP + 6-(Hydroxymethyl)-7,8-dihydropterin <=> AMP + 6-Hydroxymethyl-7,8-dihydropterin diphosphate (R03503, EC 2.7.6.3). Catalysed by 2-amino-4-hydroxy-6-hydroxymethyldihydropteridine diphosphokinase: folK (F8237_04750).
Step 9: From the product of step 7: 6-(Hydroxymethyl)-7,8-dihydropterin => Dihydropteroate. 6-(Hydroxymethyl)-7,8-dihydropterin + 4-Aminobenzoate <=> Dihydropteroate + H2O (R03066, EC 2.5.1.15). Catalysed by dihydropteroate synthase: folP (F8237_04740).
Step 10: From the product of step 8: 6-Hydroxymethyl-7,8-dihydropterin diphosphate => Dihydropteroate. 6-Hydroxymethyl-7,8-dihydropterin diphosphate + 4-Aminobenzoate <=> Diphosphate + Dihydropteroate (R03067, EC 2.5.1.15). Catalysed by dihydropteroate synthase: folP.
Step 11: Dihydropteroate => Dihydrofolate. ATP + Dihydropteroate + L-Glutamate <=> ADP + Orthophosphate + Dihydrofolate (R02237, EC 6.3.2.12, 6.3.2.17). Catalysed by dihydrofolate synthase / folylpolyglutamate synthase: F8237_14860, F8237_18130.
Step 12: Dihydrofolate <=> Tetrahydrofolate. Tetrahydrofolate + NAD+ <=> Dihydrofolate + NADH + H+ (R00936, EC 1.5.1.3). Catalysed by dihydrofolate reductase: F8237_24230. Alternatively: Tetrahydrofolate + NADP+ <=> Dihydrofolate + NADPH + H+ (R00939, EC 1.5.1.3). Catalysed by dihydrofolate reductase: F8237_24230.

Pyrimidine ribonucleotide biosynthesis, UMP => UDP/UTP,CDP/CTP (module M00052, complete in this genome)
Step 1: UMP <=> UDP. ATP + UMP <=> ADP + UDP (R00158, EC 2.7.4.22). Catalysed by uridylate kinase: F8237_31450.
Step 2: UDP <=> UTP. ATP + UDP <=> ADP + UTP (R00156, EC 2.7.4.6). Catalysed by nucleoside-diphosphate kinase: F8237_01070.
Step 3: UTP => CTP. ATP + UTP + Ammonia <=> ADP + Orthophosphate + CTP (R00571, EC 6.3.4.2). Catalysed by CTP synthase: F8237_31625. Alternatively: ATP + UTP + L-Glutamine + H2O <=> ADP + Orthophosphate + CTP + L-Glutamate (R00573, EC 6.3.4.2). Catalysed by CTP synthase: F8237_31625.
Step 4: CTP <=> CDP. ATP + CDP <=> ADP + CTP (R00570, EC 2.7.4.6). Catalysed by nucleoside-diphosphate kinase: F8237_01070.

Coenzyme A biosynthesis, pantothenate => CoA (module M00120, complete in this genome)
Step 1: Pantothenate => D-4'-Phosphopantothenate. ATP + Pantothenate <=> ADP + D-4'-Phosphopantothenate (R03018, EC 2.7.1.33). Catalysed by type I pantothenate kinase: F8237_15340.
Step 2: D-4'-Phosphopantothenate => (R)-4'-Phosphopantothenoyl-L-cysteine. CTP + D-4'-Phosphopantothenate + L-Cysteine <=> CMP + Diphosphate + (R)-4'-Phosphopantothenoyl-L-cysteine (R04231, EC 6.3.2.5). Catalysed by phosphopantothenoylcysteine decarboxylase / phosphopantothenate---cysteine ligase: coaBC (F8237_14805).
Step 3: (R)-4'-Phosphopantothenoyl-L-cysteine => Pantetheine 4'-phosphate. (R)-4'-Phosphopantothenoyl-L-cysteine <=> Pantetheine 4'-phosphate + CO2 (R03269, EC 4.1.1.36). Catalysed by phosphopantothenoylcysteine decarboxylase / phosphopantothenate---cysteine ligase: coaBC.
Step 4: Pantetheine 4'-phosphate => Dephospho-CoA. ATP + Pantetheine 4'-phosphate <=> Diphosphate + Dephospho-CoA (R03035, EC 2.7.7.3). Catalysed by pantetheine-phosphate adenylyltransferase: coaD (F8237_32125).
Step 5: Dephospho-CoA => CoA. ATP + Dephospho-CoA <=> ADP + CoA (R00130, EC 2.7.1.24). Catalysed by dephospho-CoA kinase: F8237_15420.

Molybdenum cofactor biosynthesis, GTP => molybdenum cofactor (module M00880, complete in this genome)
Step 1: GTP => (8S)-3',8-Cyclo-7,8-dihydroguanosine 5'-triphosphate. GTP + S-Adenosyl-L-methionine + Reduced acceptor <=> (8S)-3',8-Cyclo-7,8-dihydroguanosine 5'-triphosphate + 5'-Deoxyadenosine + L-Methionine + Acceptor (R09394, EC 4.1.99.22). Catalysed by GTP 3',8-cyclase: moaA (F8237_03520).
Step 2: (8S)-3',8-Cyclo-7,8-dihydroguanosine 5'-triphosphate => Precursor Z. (8S)-3',8-Cyclo-7,8-dihydroguanosine 5'-triphosphate + H2O <=> Precursor Z + Diphosphate (R11372, EC 4.6.1.17). Catalysed by cyclic pyranopterin monophosphate synthase: moaC (F8237_31595).
Step 3: Precursor Z => Molybdopterin. Precursor Z + 2 Thiocarboxy-[sulfur-carrier protein] <=> Molybdopterin + 2 Sulfur-carrier protein (R09395, EC 2.8.1.12). Catalysed by molybdopterin synthase catalytic subunit: F8237_10090.
Step 4: Molybdopterin => Adenylated molybdopterin. ATP + Molybdopterin <=> Diphosphate + Adenylated molybdopterin (R09726, EC 2.7.7.75). Catalysed by molybdopterin adenylyltransferase: moaB (F8237_07325).
Step 5: Adenylated molybdopterin => Molybdoenzyme molybdenum cofactor. Adenylated molybdopterin + Molybdate <=> Molybdoenzyme molybdenum cofactor + AMP + H2O (R09735, EC 2.10.1.1). Catalysed by molybdopterin molybdotransferase: F8237_08355, F8237_08380, F8237_08385, F8237_31565.

Adenine ribonucleotide biosynthesis, IMP => ADP,ATP (module M00049, complete in this genome)
Step 1: IMP => N6-(1,2-Dicarboxyethyl)-AMP. GTP + IMP + L-Aspartate <=> GDP + Orthophosphate + N6-(1,2-Dicarboxyethyl)-AMP (R01135, EC 6.3.4.4). Catalysed by adenylosuccinate synthase: F8237_21175.
Step 2: N6-(1,2-Dicarboxyethyl)-AMP => AMP. N6-(1,2-Dicarboxyethyl)-AMP <=> Fumarate + AMP (R01083, EC 4.3.2.2). Catalysed by adenylosuccinate lyase: F8237_27825.
Step 3: AMP => ADP. ATP + AMP <=> 2 ADP (R00127, EC 2.7.4.3). Catalysed by adenylate kinase: F8237_29455.
Step 4: ADP => ATP. ATP + NDP <=> ADP + Nucleoside triphosphate (R00331, EC 2.7.4.6). Catalysed by nucleoside-diphosphate kinase: F8237_01070.

Lipoic acid biosynthesis, plants and bacteria, octanoyl-ACP => dihydrolipoyl-E2/H (module M00881, complete in this genome)
Step 1: Octanoyl-[acp] => [Lipoyl-carrier protein E2]-N6-octanoyl-L-lysine. Octanoyl-[acp] + Lipoyl-carrier protein E2 <=> [Lipoyl-carrier protein E2]-N6-octanoyl-L-lysine + Acyl-carrier protein (R12427, EC 2.3.1.181). Catalysed by lipoyl(octanoyl) transferase: lipB (F8237_30020).
Step 2: [Lipoyl-carrier protein E2]-N6-octanoyl-L-lysine => Enzyme N6-(dihydrolipoyl)lysine. [Lipoyl-carrier protein E2]-N6-octanoyl-L-lysine + [Fe-S] cluster scaffold protein carrying a [4Fe-4S]2+ cluster + 2 S-Adenosyl-L-methionine + 2 Reduced [2Fe-2S] ferredoxin + 8 H+ <=> Enzyme N6-(dihydrolipoyl)lysine + [Fe-S] cluster scaffold protein + 2 Hydrogen sulfide + 4 Fe2+ + 2 L-Methionine + 2 5'-Deoxyadenosine + 2 Oxidized [2Fe-2S] ferredoxin (R12423, EC 2.8.1.8). Catalysed by lipoyl synthase: lipA (F8237_33600).
Step 3: From the substrate of step 1: Octanoyl-[acp] => [Glycine cleavage system H]-N6-octanoyl-L-lysine. Octanoyl-[acp] + Glycine cleavage system H <=> [Glycine cleavage system H]-N6-octanoyl-L-lysine + Acyl-carrier protein (R12428, EC 2.3.1.181). Catalysed by lipoyl(octanoyl) transferase: lipB.
Step 4: [Glycine cleavage system H]-N6-octanoyl-L-lysine => Dihydrolipoylprotein. [Glycine cleavage system H]-N6-octanoyl-L-lysine + [Fe-S] cluster scaffold protein carrying a [4Fe-4S]2+ cluster + 2 S-Adenosyl-L-methionine + 2 Reduced [2Fe-2S] ferredoxin + 8 H+ <=> Dihydrolipoylprotein + [Fe-S] cluster scaffold protein + 2 Hydrogen sulfide + 4 Fe2+ + 2 L-Methionine + 2 5'-Deoxyadenosine + 2 Oxidized [2Fe-2S] ferredoxin (R12424, EC 2.8.1.8). Catalysed by lipoyl synthase: lipA.

Glutathione biosynthesis, glutamate => glutathione (module M00118, complete in this genome)
Step 1: L-Glutamate => gamma-L-Glutamyl-L-cysteine. ATP + L-Glutamate + L-Cysteine <=> ADP + Orthophosphate + gamma-L-Glutamyl-L-cysteine (R00894, EC 6.3.2.2). Catalysed by glutamate---cysteine ligase: F8237_18760.
Step 2: gamma-L-Glutamyl-L-cysteine => Glutathione. ATP + gamma-L-Glutamyl-L-cysteine + Glycine <=> ADP + Orthophosphate + Glutathione (R00497, EC 6.3.2.3). Catalysed by glutathione synthase: gshB (F8237_15290).

Cobalamin biosynthesis, anaerobic, uroporphyrinogen III => sirohydrochlorin => cobyrinate a,c-diamide (module M00924, partly present)
Step 1: Uroporphyrinogen III => Precorrin 2. Reaction R03194 (cobA), as in step 1 of module M00925.
Step 2: Precorrin 2 => Sirohydrochlorin. Precorrin 2 + NAD+ <=> Sirohydrochlorin + NADH + H+ (R03947, EC 1.3.1.76). Catalysed by uroporphyrin-III C-methyltransferase / precorrin-2 dehydrogenase / sirohydrochlorin ferrochelatase: cobA.
Step 3: Sirohydrochlorin => Cobalt-sirohydrochlorin. Reaction R05807. No gene is listed for this step.
Step 4: Cobalt-sirohydrochlorin => Cobalt-factor III. Cobalt-sirohydrochlorin + S-Adenosyl-L-methionine <=> Cobalt-factor III + S-Adenosyl-L-homocysteine (R05808, EC 2.1.1.151). Catalysed by precorrin-2/cobalt-factor-2 C20-methyltransferase: F8237_03820.
Step 5: Cobalt-factor III => Cobalt-precorrin 4. S-Adenosyl-L-methionine + Cobalt-factor III + Reduced acceptor <=> S-Adenosyl-L-homocysteine + Cobalt-precorrin 4 + Acceptor (R11580, EC 2.1.1.272). Catalysed by precorrin-3B C17-methyltransferase / cobalt-factor III methyltransferase: cobJ.
Step 6: Cobalt-precorrin 4 => Cobalt-precorrin 5A. Cobalt-precorrin 4 + S-Adenosyl-L-methionine <=> Cobalt-precorrin 5A + S-Adenosyl-L-homocysteine (R05810, EC 2.1.1.271). Catalysed by precorrin-4/cobalt-precorrin-4 C11-methyltransferase: cobM.
Step 7: Cobalt-precorrin 5A => Cobalt-precorrin 5B. Cobalt-precorrin 5A + H2O <=> Cobalt-precorrin 5B + Acetaldehyde (R07772, EC 3.7.1.12). Catalysed by cobalt-precorrin 5A hydrolase: F8237_03800.
Step 8: Cobalt-precorrin 5B => Cobalt-precorrin 6. Reaction R07773. No gene is listed for this step.
Step 9: Cobalt-precorrin 6 => Cobalt-dihydro-precorrin 6. Cobalt-precorrin 6 + NADH + H+ <=> Cobalt-dihydro-precorrin 6 + NAD+ (R05812, EC 1.3.1.106). Catalysed by precorrin-6A/cobalt-precorrin-6A reductase: F8237_03810.
Step 10: Cobalt-dihydro-precorrin 6 => Cobalt-precorrin 7. Cobalt-dihydro-precorrin 6 + S-Adenosyl-L-methionine <=> Cobalt-precorrin 7 + S-Adenosyl-L-homocysteine + CO2 (R07774, EC 2.1.1.196). Catalysed by precorrin-6B C5,15-methyltransferase / cobalt-precorrin-6B C5,C15-methyltransferase: cbiE.
Step 11: Cobalt-precorrin 7 => Cobalt-precorrin 8. Cobalt-precorrin 7 + S-Adenosyl-L-methionine <=> Cobalt-precorrin 8 + S-Adenosyl-L-homocysteine (R07775, EC 2.1.1.289). Catalysed by precorrin-6B C5,15-methyltransferase / cobalt-precorrin-6B C5,C15-methyltransferase: cbiE.
Step 12: Cobalt-precorrin 8 <=> Cobyrinate (R05814, EC 5.4.99.60). Catalysed by precorrin-8X/cobalt-precorrin-8 methylmutase: F8237_03825.
Step 13: Cobyrinate => Cob(II)yrinate a,c diamide. Cobyrinate + 2 L-Glutamine + 2 ATP + 2 H2O <=> Cob(II)yrinate a,c diamide + 2 L-Glutamate + 2 ADP + 2 Orthophosphate (R05815, EC 6.3.5.11). Catalysed by cobyrinic acid a,c-diamide synthase: F8237_03790.

Heme biosynthesis, plants and bacteria, glutamate => heme (module M00121, partly present)
Step 1: L-Glutamate => L-Glutamyl-tRNA(Glu). tRNA(Glu) + L-Glutamate + ATP <=> L-Glutamyl-tRNA(Glu) + Diphosphate + AMP (R05578, EC 6.1.1.17). Catalysed by glutamyl-tRNA synthetase: F8237_31520.
Step 2: L-Glutamyl-tRNA(Glu) => (S)-4-Amino-5-oxopentanoate. Reaction R04109. No gene is listed for this step.
Step 3: (S)-4-Amino-5-oxopentanoate => 5-Aminolevulinate. 5-Aminolevulinate <=> (S)-4-Amino-5-oxopentanoate (R02272, EC 5.4.3.8). Catalysed by glutamate-1-semialdehyde 2,1-aminomutase: F8237_06240, F8237_23555.
Step 4: 5-Aminolevulinate => Porphobilinogen. 2 5-Aminolevulinate <=> Porphobilinogen + 2 H2O (R00036, EC 4.2.1.24). Catalysed by porphobilinogen synthase: hemB (F8237_30680).
Step 5: Porphobilinogen => Hydroxymethylbilane. 4 Porphobilinogen + H2O <=> Hydroxymethylbilane + 4 Ammonia (R00084, EC 2.5.1.61). Catalysed by hydroxymethylbilane synthase: hemC (F8237_07925), hemC (F8237_24605).
Step 6: Hydroxymethylbilane => Uroporphyrinogen III. Hydroxymethylbilane <=> Uroporphyrinogen III + H2O (R03165, EC 4.2.1.75). Catalysed by uroporphyrinogen-III synthase: F8237_15770, F8237_26510.
Step 7: Uroporphyrinogen III => Coproporphyrinogen III. Uroporphyrinogen III <=> Coproporphyrinogen III + 4 CO2 (R03197, EC 4.1.1.37). Catalysed by uroporphyrinogen decarboxylase: F8237_07915, F8237_24620.
Step 8: Coproporphyrinogen III => Protoporphyrinogen IX. Coproporphyrinogen III + Oxygen <=> Protoporphyrinogen IX + 2 CO2 + 2 H2O (R03220, EC 1.3.3.3). Catalysed by coproporphyrinogen III oxidase: hemF (F8237_07480), hemF (F8237_24645). Alternatively: Coproporphyrinogen III + 2 S-Adenosyl-L-methionine <=> Protoporphyrinogen IX + 2 CO2 + 2 L-Methionine + 2 5'-Deoxyadenosine (R06895, EC 1.3.98.3). Catalysed by oxygen-independent coproporphyrinogen III oxidase: hemN (F8237_21035).
Step 9: Protoporphyrinogen IX => Protoporphyrin. Protoporphyrinogen IX + 3 Acceptor <=> Protoporphyrin + 3 Reduced acceptor (R12605, EC 1.3.99.-). Catalysed by protoporphyrinogen IX oxidase: hemJ (F8237_15440).
Step 10: Protoporphyrin => Heme. Protoporphyrin + Fe2+ <=> Heme + 2 H+ (R00310, EC 4.98.1.1). Catalysed by protoporphyrin/coproporphyrin ferrochelatase: F8237_10935.

Riboflavin biosynthesis, plants and bacteria, GTP => riboflavin/FMN/FAD (module M00125, partly present)
Step 1: GTP => 2,5-Diamino-6-(5-phospho-D-ribosylamino)pyrimidin-4(3H)-one. GTP + 4 H2O <=> Formate + 2,5-Diamino-6-(5-phospho-D-ribosylamino)pyrimidin-4(3H)-one + 2 Orthophosphate (R00425, EC 3.5.4.25). Catalysed by 3,4-dihydroxy 2-butanone 4-phosphate synthase / GTP cyclohydrolase II: ribB (F8237_06740).
Step 2: 2,5-Diamino-6-(5-phospho-D-ribosylamino)pyrimidin-4(3H)-one => 5-Amino-6-(5'-phosphoribosylamino)uracil. 2,5-Diamino-6-(5-phospho-D-ribosylamino)pyrimidin-4(3H)-one + H2O <=> 5-Amino-6-(5'-phosphoribosylamino)uracil + Ammonia (R03459, EC 3.5.4.26). Catalysed by diaminohydroxyphosphoribosylaminopyrimidine deaminase / 5-amino-6-(5-phosphoribosylamino)uracil reductase: ribD (F8237_30715).
Step 3: 5-Amino-6-(5'-phosphoribosylamino)uracil => 5-Amino-6-(5'-phospho-D-ribitylamino)uracil. 5-Amino-6-(5'-phospho-D-ribitylamino)uracil + NADP+ <=> 5-Amino-6-(5'-phosphoribosylamino)uracil + NADPH + H+ (R03458, EC 1.1.1.193). Catalysed by diaminohydroxyphosphoribosylaminopyrimidine deaminase / 5-amino-6-(5-phosphoribosylamino)uracil reductase: ribD.
Step 4: 5-Amino-6-(5'-phospho-D-ribitylamino)uracil => 5-Amino-6-(1-D-ribitylamino)uracil. Reaction R07280. No gene is listed for this step.
Step 5: New starting compound: D-Ribulose 5-phosphate => L-3,4-Dihydroxybutan-2-one 4-phosphate. D-Ribulose 5-phosphate <=> L-3,4-Dihydroxybutan-2-one 4-phosphate + Formate (R07281, EC 4.1.99.12). Catalysed by 3,4-dihydroxy 2-butanone 4-phosphate synthase / GTP cyclohydrolase II: ribB.
Step 6: 5-Amino-6-(1-D-ribitylamino)uracil + L-3,4-Dihydroxybutan-2-one 4-phosphate => 6,7-Dimethyl-8-(D-ribityl)lumazine. 5-Amino-6-(1-D-ribitylamino)uracil + L-3,4-Dihydroxybutan-2-one 4-phosphate <=> 6,7-Dimethyl-8-(D-ribityl)lumazine + 2 H2O + Orthophosphate (R04457, EC 2.5.1.78). Catalysed by 6,7-dimethyl-8-ribityllumazine synthase: F8237_09985, F8237_30725.
Step 7: 6,7-Dimethyl-8-(D-ribityl)lumazine => Riboflavin. 2 6,7-Dimethyl-8-(D-ribityl)lumazine <=> Riboflavin + 5-Amino-6-(1-D-ribitylamino)uracil (R00066, EC 2.5.1.9). Catalysed by riboflavin synthase: F8237_30720.
Step 8: Riboflavin => FMN. ATP + Riboflavin <=> ADP + FMN (R00549, EC 2.7.1.26). Catalysed by riboflavin kinase / FMN adenylyltransferase: F8237_10130.
Step 9: FMN => FAD. ATP + FMN <=> Diphosphate + FAD (R00161, EC 2.7.7.2). Catalysed by riboflavin kinase / FMN adenylyltransferase: F8237_10130.
